C_albicans_GEM (SchSascha/MBD_GEMs): genome-scale metabolic model of an organism or community that the file does not name
File C_albicans_GEM.xml in the GitHub repository SchSascha/MBD_GEMs.

The model has 3325 reactions, 2740 metabolites and 770 genes. Metabolites by compartment: cytosol 2733, 00002 6, 00003 1.
The model file names no subsystems; reactions are grouped by the subsystem or pathway that their identifiers have in BiGG, VMH, KEGG or MetaCyc, so a group may be only a fragment of its pathway.

Subsystems (reactions, genes):
- Reactions with no subsystem: 3086, 770
- Exchange and demand reactions: 236, 0
- Transport: 3, 0

Biomass reaction biomass formation (S. cerevisiae): 59.276 H2O + 59.276 ATP + 1e-06 NAD(+) + 0.006601 coenzyme A + 1e-06 FAD + 0.046 AMP + 0.3018 L-glutamate + 0.2904 glycine + 0.2862 L-lysine + 0.2975 L-aspartate + 1e-06 glutathione + 0.0447 CMP + 0.02 sulfate + 0.1607 L-arginine + 0.1054 L-glutamine + 0.1854 L-serine + 0.0507 L-methionine + 0.0284 L-tryptophan + 0.1339 L-phenylalanine + 0.102 L-tyrosine + 0.8079 GDP-mannose + 0.0066 L-cysteine + 1e-06 tetrahydrofolate + 0.0599 UMP + 0.2964 L-leucine + 0.4588 L-alanine + 0.0663 L-histidine + 0.046 GMP + 0.1647 L-proline + 0.1017 L-asparagine + 0.2646 L-valine + 0.1914 L-threonine + 0.0024 dCMP + 0.00099 riboflavin + 0.0036 dAMP + 0.0024 dGMP + 0.0036 dTMP + 0.1927 L-isoleucine + 1e-06 3',5'-cyclic AMP + 0.0234 alpha,alpha-Trehalose + 0.0007 ergosterol + 0.0015 zymosterol + 1e-06 chitin + 1.1348 1,3-beta-D-Glucan => 59.276 ADP + 59.305 phosphate + 0.8079 GDP

Biomass reaction biomass formation (T. reesei): 59.276 H2O + 59.276 ATP + 1e-06 NAD(+) + 1e-06 coenzyme A + 1e-06 FAD + 0.0470618 AMP + 0.247794 L-glutamate + 0.384827 D-glucose + 0.288962 glycine + 0.202464 L-lysine + 0.232582 L-aspartate + 1e-06 glutathione + 0.0447053 CMP + 0.02 sulfate + 0.252518 L-arginine + 0.161022 L-glutamine + 0.322465 L-serine + 0.0916449 L-methionine + 0.0614051 L-tryptophan + 0.150798 L-phenylalanine + 0.113115 L-tyrosine + 0.0400789 sn-glycerol 3-phosphate + 1e-06 GDP-mannose + 0.0532207 L-cysteine + 1e-06 tetrahydrofolate + 0.0445345 UMP + 0.362353 L-leucine + 0.381912 L-alanine + 0.0981647 L-histidine + 0.947853 2-Acetamido-2-deoxy-D-glucose + 0.0533799 GMP + 0.243261 L-proline + 0.141387 L-asparagine + 0.254491 L-valine + 0.232759 L-threonine + 0.00767781 dCMP + 0.0261837 palmitate + 0.00099 riboflavin + 0.00714499 Ethanolamine phosphate + 0.00708721 dAMP + 0.00767781 dGMP + 0.00708721 dTMP + 0.193193 L-isoleucine + 1e-06 3',5'-cyclic AMP + 0.0135646 choline phosphate + 0.00824554 (9Z)-Octadecenoic acid + 1e-06 alpha,alpha-Trehalose + 0.00289338 stearate + 0.0605815 linoleate + 0.00701534 ergosterol + 0.00015366 myristate + 0.01049 (9Z,12Z,15Z)-Octadecatrienoic acid + 0.000137764 lignoceric acid + 0.000433639 palmitoleate => 59.276 ADP + 59.305 phosphate